De Novo Triacylglycerol Biosynthesis TG(i-22:0/16:0/i-15:0) (SMP0111561, PW112604)

Organism: Bos taurus
Category: Metabolic
Propagated by homology from PW042649

Description
A triglyceride (TG, triacylglycerol, TAG, or triacylglyceride) is an ester derived from glycerol and three fatty acids. Triglycerides are the main constituents of body fat in humans and other animals, as well as vegetable fat. They are also present in the blood to enable the bidirectional transference of adipose fat and blood glucose from the liver, and are a major component of human skin oils (Wikipedia). De novo biosynthesis of triglycerides is also known as the phosphatidic acid pathway, and it is mainly associated with the liver and adipose tissue. All membrane-localized enzymes are coloured dark green in the image. First, dihydroxyacetone phosphate (or glycerone phosphate) from glycolysis is used by the cytosolic enzyme glycerol-3-phosphate dehydrogenase [NAD(+)] to synthesize sn-glycerol 3-phosphate. Second, the mitochondrial outer membrane enzyme glycerol-3-phosphate acyltransferase esterifies an acyl-group to the sn-1 position of sn-glycerol 3-phosphate to form 1-acyl-sn-glycerol 3-phosphate (lysophosphatidic acid or LPA). The next three steps are localized to the endoplasmic reticulum membrane. The enzyme 1-acyl-sn-glycerol-3-phosphate acyltransferase converts LPA into phosphatidic acid (1,2-diacyl-sn-glycerol 3-phosphate) by esterifying an acyl-group to the sn-2 position of the glycerol backbone. Next, magnesium-dependent phosphatidate phosphatase catalyzes the conversion of phosphatidic acid into diacylglycerol. Last, the enzyme diacylglycerol O-acyltransferase synthesizes triacylglycerol from diacylglycerol and a fatty acyl-CoA.

Reactions
1. NADH + Dihydroxyacetone phosphate + Hydrogen Ion => NAD + Glycerol 3-phosphate; enzyme: Glycerol-3-phosphate dehydrogenase [NAD(+)], cytoplasmic (GPD1)
2. Isodocosanoyl-CoA + Glycerol 3-phosphate => Coenzyme A + LPA(i-22:0/0:0); enzyme: Dihydroxyacetone phosphate acyltransferase (GNPAT)
3. Transport: LPA(i-22:0/0:0) [Mitochondrial Outer Membrane] => LPA(i-22:0/0:0) [Endoplasmic Reticulum Membrane]
4. LPA(i-22:0/0:0) + Palmityl-CoA => Coenzyme A + PA(i-22:0/16:0); enzyme: 1-acyl-sn-glycerol-3-phosphate acyltransferase alpha (AGPAT1)
5. Water + PA(i-22:0/16:0) => DG(i-22:0/16:0/0:0) + Phosphate; enzyme: Lipin 1 (LPIN1)
6. DG(i-22:0/16:0/0:0) + Isopentadecanoyl-CoA => Coenzyme A + TG(i-22:0/16:0/i-15:0); enzyme: Diacylglycerol O-acyltransferase 1 (DGAT1)

Linked pathways
Glycolysis via Dihydroxyacetone phosphate

Proteins
Glycerol-3-phosphate dehydrogenase [NAD(+)], cytoplasmic (GPD1, Q5EA88); Dihydroxyacetone phosphate acyltransferase (GNPAT, A4IF87); Lipin 1 (LPIN1, E1BPE8); Diacylglycerol O-acyltransferase 1 (DGAT1, Q8MK44); 1-acyl-sn-glycerol-3-phosphate acyltransferase alpha (AGPAT1, Q95JH2)

Metabolites
Coenzyme A; DG(i-22:0/16:0/0:0); Dihydroxyacetone phosphate; Glycerol 3-phosphate; Hydrogen Ion; Isodocosanoyl-CoA; Isopentadecanoyl-CoA; LPA(i-22:0/0:0); NAD; NADH; PA(i-22:0/16:0); Palmityl-CoA; Phosphate; TG(i-22:0/16:0/i-15:0); Water

References
PMID 8944226